AGORA2 Klebsiella pneumoniae ATCC BAA 2146: Plant polysaccharide degradation
Organism: Klebsiella pneumoniae ATCC BAA 2146
10 reactions and 9 genes.
Reactions are grouped by the subsystem they have in other AGORA2 strains.

- Apigenin 7-O-beta-D-glucoside + UDP-apiose ⇌ Apigenin 7-O-[beta-D-apiosyl-(1->2)-beta-D-glucoside] + H+ + UDP in the cytoplasm. UDP-apiose:apigenin 7-O-beta-D-glucoside 2-O-beta-D-apiofuranosyltransferase, encoded by G000_RS24320.
- Arabinotriose + 2 H2O → 3 L-arabinose in the periplasm. arabinotriose arabinosidase, periplasmatic, no gene assigned.
- L-arabinose + ATP ⇌ ADP + beta-L-Arabinose 1-phosphate in the cytoplasm. ATP:L-arabinose 1-phosphotransferase, encoded by G000_RS04545 or WP_002882885.1.
- H2O + Stachyose ⇌ D-Galactose + Raffinose in the cytoplasm. a-galactosidase (stachyose) (EC 3.2.1.22), encoded by G000_RS03130 or WP_004151861.1 or G000_RS04595.
- H2O + Raffinose → D-Galactose + Sucrose in the cytoplasm. Raffinose galactohydrolase (EC 3.2.1.22), encoded by WP_004151861.1 or G000_RS04595 or G000_RS03130.
- H2O + Sucrose → D-Fructose + D-glucose in the cytoplasm. sucrose hydrolyzing enzyme (EC 3.2.1.26), no gene assigned.
- H2O + Raffinose → D-Fructose + Melibiose in the cytoplasm. raffinose hydrolyzing enzyme (EC 3.2.1.26), no gene assigned.
- H2O + Melibiose → D-Galactose + D-glucose in the cytoplasm. a-galactosidase (melibiose) (EC 3.2.1.22), encoded by G000_RS03130 or G000_RS04595 or WP_004151861.1.
- Benzaldehyde cyanohydrin + Vicianose ⇌ H2O + (R)-Vicianin in the cytoplasm. Vicianin hydrolase, encoded by G000_RS17740 or G000_RS05480 or G000_RS05125.
- 4 H2O + Xylooligosaccharide, xylotetraose → 4 aldehydo-D-xylose in the cytoplasm. Xylotetraose degradation, no gene assigned.